# Starch and sucrose metabolism - Nostoc sp. UHCC 0926
KEGG pathway nosq00500
Organism: Nostoc sp. UHCC 0926 (Prokaryotes > Bacteria > Cyanobacteriota > Nostoc)
Derived from the reference map by orthology, which does not show that the pathway is active here.
Only part of this genome's gene assignments is listed here.
Class: Metabolism > Carbohydrate metabolism

Trehalose biosynthesis, D-glucose-1P => trehalose (module M00565, complete in this genome)
1) D-Glucose 1-phosphate => ADP-glucose. Reaction R00948.
2) ADP-glucose => Amylose. ADP-glucose + Amylose <=> ADP + Amylose (R02421, EC 2.4.1.21). Catalysed by starch synthase: glgA (PQG02_23545).
3) Amylose => Starch. Reaction R02110.
4) Starch => Maltodextrin. Starch + n H2O <=> (n+1) Maltodextrin (R11261, EC 3.2.1.68). Catalysed by isoamylase: glgX (PQG02_24595).
5) Maltodextrin <=> 1-alpha-D-[(1->4)-alpha-D-Glucosyl](n-1)-alpha-D-glucopyranoside (R01824, EC 5.4.99.15). Catalysed by (1->4)-alpha-D-glucan 1-alpha-D-glucosylmutase: treY (PQG02_13490).
6) 1-alpha-D-[(1->4)-alpha-D-Glucosyl](n-1)-alpha-D-glucopyranoside => alpha,alpha-Trehalose. 1-alpha-D-[(1->4)-alpha-D-Glucosyl](n-1)-alpha-D-glucopyranoside + H2O <=> alpha,alpha-Trehalose + Maltodextrin (R11256, EC 3.2.1.141). Catalysed by maltooligosyltrehalose trehalohydrolase: treZ (PQG02_13500).

Further reactions
  Starch => D-Glucose 1-phosphate. Starch + Orthophosphate <=> Amylose + D-Glucose 1-phosphate (R02111, EC 2.4.1.1). Catalysed by glycogen phosphorylase: glgP (PQG02_04690); 4-alpha-glucanotransferase: malQ (PQG02_02860).
  D-Glucose 1-phosphate => CDP-glucose. CTP + D-Glucose 1-phosphate <=> Diphosphate + CDP-glucose (R00956, EC 2.7.7.33). Catalysed by glucose-1-phosphate cytidylyltransferase: rfbF (PQG02_19235), rfbF (PQG02_28475).
  Starch <=> Dextrin + Maltose (R02112, EC 3.2.1.1). Catalysed by maltose alpha-D-glucosyltransferase / alpha-amylase: treS (PQG02_03425).
  Maltose => D-Glucose. Maltose + H2O <=> 2 D-Glucose (R00028, EC 3.2.1.20). Catalysed by alpha-glucosidase: PQG02_15380.
  Maltose <=> alpha,alpha-Trehalose (R01557, EC 5.4.99.16). Catalysed by maltose alpha-D-glucosyltransferase / alpha-amylase: treS.
  Maltose => D-Glucose + Amylose. Amylose + n D-Glucose <=> n Maltose (R05196, EC 2.4.1.25). Catalysed by 4-alpha-glucanotransferase: malQ.
  Maltodextrin => Maltose. Maltodextrin + H2O <=> Maltose (R11262, EC 3.2.1.1). Catalysed by maltose alpha-D-glucosyltransferase / alpha-amylase: treS.
  UDP-glucose => Sucrose 6'-phosphate. UDP-glucose + D-Fructose 6-phosphate <=> UDP + Sucrose 6'-phosphate (R00766, EC 2.4.1.14). Catalysed by sucrose-phosphate synthase: PQG02_35945.
  Sucrose => D-Glucose + D-Fructose. Sucrose + H2O <=> D-Fructose + D-Glucose (R00801, EC 3.2.1.20). Catalysed by alpha-glucosidase: PQG02_15380.
  D-Fructose => D-Fructose 6-phosphate. ATP + D-Fructose <=> ADP + D-Fructose 6-phosphate (R00760, EC 2.7.1.4). Catalysed by fructokinase: PQG02_01070.

Modules complete in this genome
  Trehalose biosynthesis, D-glucose-1P => trehalose (M00565)
  Glycogen biosynthesis, glucose-1P => glycogen/starch (M00854)
